One subsystem of KBase model GCF_000007365.1, a genome-scale metabolic model of Buchnera aphidicola str. Sg (Schizaphis graminum): 6 reactions.
The model file names no subsystems; reactions are grouped by the subsystem or pathway that their identifiers have in BiGG, VMH, KEGG or MetaCyc, so a group may be only a fragment of its pathway.

1. sn-Glycerol-3-phosphate:NADP+ 2-oxidoreductase, EC 1.1.1.94
   NADPH + H+ + Glycerone-phosphate -> NADP + Glycerol-3-phosphate  (cytosol)

2. sn-Glycero-3-phosphoethanolamine glycerophosphohydrolase, EC 3.1.4.2, 3.1.4.46
   H+ + Glycerol-3-phosphate + Aminoethanol -> H2O + Glycerophosphoethanolamine  (cytosol)

3. Lysophospholipase L1 (2-acylglycerophosphoethanolamine, n-C18:1) (periplasm), EC 3.1.1.5
   H+ + Glycerophosphoethanolamine + octadecenoate -> H2O + L-2-Lysophosphatidylethanolamine  (cytosol)

4. Phospholipase A2 (phosphatidylethanolamine, n-C18:0) (periplasm), EC 3.1.1.4
   3 H+ + ocdca + L-2-Lysophosphatidylethanolamine -> H2O + phosphatidylethanolamine dioctadecanoyl  (cytosol)

5. cardiolipin hydrolase (periplasm, n-C18:0)
   1,2-dioctadecanoyl-sn-glycerol 3-phosphate + Phosphatidylglycerol dioctadecanoyl -> H2O + cardiolipin tetraoctadecanoyl  (cytosol)

6. cardiolipin synthase (periplasmic, n-C18:0)
   Glycerol + cardiolipin tetraoctadecanoyl -> 2 Phosphatidylglycerol dioctadecanoyl  (cytosol)

Subsystem: Glycerophospholipid metabolism